1382920.3 (emmamglass/Bacterial_Pathogens_GENRE_Database): Nicotinate and nicotinamide metabolism
Organism: Helicobacter pylori oki102
10 reactions and 11 genes.
The model file names no subsystems; reactions are grouped by the subsystem or pathway that their identifiers have in BiGG, VMH, KEGG or MetaCyc, so a group may be only a fragment of its pathway.
The model names genes by KEGG entries, such as hpyb:HPOKI102_00480. These are probably homologs, not this organism's own genes.

- Glycerone-phosphate + Iminoaspartate -> Quinolinate + 2 H2O + Phosphate + H+ in the cytosol. Quinolinate Synthase (EC 2.5.1.72), encoded by hpyb:HPOKI102_00480 or saga:M5M_19155.
- Nicotinamide ribonucleotide + ATP <-> NAD + PPi in the cytosol. Atp:Nicotinamide-Nucleotide Adenylyltransferase, Nucleus (EC 2.7.7.1, 2.7.7.18), encoded by wsu:WS0670 or hpyb:HPOKI102_07065.
- ATP + NAD <-> NADP + ADP + H+ in the cytosol. Rxnbwi-19.X (EC 2.7.1.23), encoded by hpyb:HPOKI102_07820.
- H2O + Nicotinamide ribonucleotide <-> N-Ribosylnicotinamide + Phosphate in the cytosol. Nicotinamide ribonucleotide phosphohydrolase (EC 3.1.3.5), encoded by tnr:Thena_1171 or hpyb:HPOKI102_04860.
- Phosphate + N-Ribosylnicotinamide <-> Nicotinamide + H+ + Ribose 1-phosphate in the cytosol. N-Ribosylnicotinamide:orthophosphate ribosyltransferase (EC 2.4.2.1), encoded by grl:LPB144_01320 or hpyb:HPOKI102_06220.
- Nicotinate D-ribonucleoside + Phosphate <-> Niacin + H+ + Ribose 1-phosphate in the cytosol. Nicotinate D-ribonucleoside:orthophosphate ribosyltransferase (EC 2.4.2.1), encoded by grl:LPB144_01320 or hpyb:HPOKI102_06220.
- H2O + Nicotinamide ribonucleotide <-> NH3 + Nicotinate ribonucleotide in the cytosol. Nicotinamide-D-ribonucleotide amidohydrolase (EC 3.5.1.42), encoded by hpv:HPV225_0979.
- Nicotinate ribonucleotide + ATP -> Deamido-NAD + PPi in the cytosol. Atp:Nicotinamide-Nucleotide Adenylyltransferase, Nucleus (EC 2.7.7.1, 2.7.7.18), encoded by wsu:WS0670 or hpyb:HPOKI102_07065.
- ATP + NH3 + Deamido-NAD -> NAD + PPi + AMP + 2 H+ in the cytosol. Nad(+) Synthetase (EC 6.3.1.5, 6.3.5.1), encoded by hpyb:HPOKI102_01960.
- H2O + Nicotinate ribonucleotide -> Nicotinate D-ribonucleoside + Phosphate in the cytosol. Nicotinate D-ribonucleotide phosphohydrolase (EC 3.1.3.5), encoded by tnr:Thena_1171 or hpyb:HPOKI102_04860.